Lysine biosynthesis in Mediterraneibacter torques
Subsystem of 33039.0 (lanl/friendlyNets), a genome-scale metabolic model of Mediterraneibacter torques. It holds 4 reactions and 1 gene.
The model file names no subsystems; reactions are grouped by the subsystem or pathway that their identifiers have in BiGG, VMH, KEGG or MetaCyc, so a group may be only a fragment of its pathway.

1. L-aspartate-4-semialdehyde hydro-lyase [adding pyruvate and cyclizing; (2S,4S)-4-hydroxy-2,3,4,5-tetrahydrodipicolinate-forming] (rxn40037_c0), EC 4.3.3.7
   Pyruvate + L-Aspartate4-semialdehyde <=> (2S,4S)-4-Hydroxy-2,3,4,5-tetrahydrodipicolinate + H2O + H+  (cytosol)
   Genes: URW89112.1

2. rxn03012 (rxn03012_c0), EC 3.5.99.-
   L-2-Amino-6-oxopimelate => tetrahydrodipicolinate + H2O + H+  (cytosol)

3. UDP-N-acetylmuramoyl-L-alanyl-D-glutamate:(L)-meso-2,6-diaminoheptanedioate gamma-ligase (ADP-forming) (rxn02011_c0), EC 6.3.2.13
   meso-2,6-Diaminopimelate + UDP-N-acetylmuramoyl-L-alanyl-D-glutamate + ATP => UDP-N-acetylmuramoyl-L-alanyl-D-gamma-glutamyl-meso-2-6-diaminopimelate + ADP + Phosphate + H+  (cytosol)

4. UDP-N-acetylmuramoyl-L-alanyl-D-glutamyl-meso-2,6-diaminoheptanedioate:D-alanyl-D-alanine ligase(ADP-forming) (rxn03164_c0), EC 6.3.2.10, 6.3.2.15
   ATP + Ala-Ala + UDP-N-acetylmuramoyl-L-alanyl-D-gamma-glutamyl-meso-2-6-diaminopimelate => ADP + Phosphate + H+ + UDP-N-acetylmuramoyl-L-alanyl-D-glutamyl-6-carboxy-L-lysyl-D-alanyl- D-alanine  (cytosol)